Amino acids and related molecules in Gordonibacter pamelaeae 7 10 1 b 7 10 1 bT
Subsystem of EMBL GEMs Gordonibacter pamelaeae 7 10 1 b 7 10 1 bT, a genome-scale metabolic model of Gordonibacter pamelaeae 7 10 1 b 7 10 1 bT. It holds 4 reactions and 4 genes.
The model file names no subsystems; reactions are grouped by the subsystem or pathway that their identifiers have in BiGG, VMH, KEGG or MetaCyc, so a group may be only a fragment of its pathway.

1. Imidazole glycerol 3 phosphate synthase (IG3PS_1), EC 2.4.2.-, 4.1.3.-, 4.3.2.
   L-Glutamine + 5-[(5-phospho-1-deoxyribulos-1-ylamino)methylideneamino]-1-(5-phosphoribosyl)imidazole-4-carboxamide => 5-Amino-1-(5-Phospho-D-ribosyl)imidazole-4-carboxamide + D-erythro-1-(Imidazol-4-yl)glycerol 3-phosphate + L-Glutamate + 2 H+  (cytosol)
   Genes: WP_041239731.1

2. Ornithine transacetylase (ORNTAC_1), EC 2.3.1.35
   N2-Acetyl-L-ornithine + L-Glutamate <=> N-Acetyl-L-glutamate + L Ornithine  (cytosol)
   Genes: WP_041238672.1

3. Phosphoribosyl AMP cyclohydrolase (PRAMPC_1), EC 3.5.4.19
   H+ + H2O + 1-(5-Phosphoribosyl)-AMP => 1-(5-Phosphoribosyl)-5-[(5-phosphoribosylamino)methylideneamino]imidazole-4-carboxamide  (cytosol)
   Genes: hisI [WP_015540371_1]

4. 2 keto 4 methylthiobutyrate transamination (UNK5)
   L-Aspartate + 2-keto-4-methylthiobutyrate => L-Methionine + Oxaloacetate  (cytosol)
   Genes: C1877_RS06145 [WP_015538685_1]